Lipids in an organism or community that the file does not name
Subsystem of EcuniculiEC1 (maureencarey/paradigm), a genome-scale metabolic model of an organism or community that the file does not name. It holds 3 reactions and 2 genes.
The model file names no subsystems; reactions are grouped by the subsystem or pathway that their identifiers have in BiGG, VMH, KEGG or MetaCyc, so a group may be only a fragment of its pathway.

1. Acetyl CoA C acyltransferase  decanoyl CoA (ACACT5r_1), EC 2.3.1.16
   Acetyl-CoA + Decanoyl CoA → 3-Oxododecanoyl-CoA + CoA  (cytosol)
   Genes: AEWD_060900-t26_1-p1
   Rhea 31183, 31184; KEGG R04742; MetaNetX MNXR95200

2. Acetyl CoA C acyltransferase  dodecanoyl CoA (ACACT6r_1)
   Acetyl-CoA + Dodecanoyl CoA n C120CoA → 3-Oxotetradecanoyl-CoA + CoA  (cytosol)
   Genes: AEWD_060900-t26_1-p1
   MetaNetX MNXR95202

3. Di trans poly cis Decaprenyl diphosphateisopentenyl diphosphate undecaprenylcistransferase (IPDPUPT)
   7 Isopentenyl diphosphate + Trans trans cis Geranylgeranyl pyrophosphate → Di trans poly cis Undecaprenyl diphosphate + 7 Diphosphate  (cytosol)
   Genes: AEWD_091950-t26_1-p1
   MetaNetX MNXR100875